One subsystem of 1950478.0 (lanl/friendlyNets), a genome-scale metabolic model of Bacteroidales bacterium UBA3290: 45 reactions and 20 genes.
The model file names no subsystems; reactions are grouped by the subsystem or pathway that their identifiers have in BiGG, VMH, KEGG or MetaCyc, so a group may be only a fragment of its pathway.

1. ATP:CMP phosphotransferase, EC 2.7.4.14, 2.7.4.25
   ATP + CMP + H+ ⇌ ADP + CDP  (cytosol)
   Genes: MDA3823720.1

2. ATP:CDP phosphotransferase, EC 2.7.4.6
   ATP + CDP → ADP + CTP  (cytosol)

3. CTP aminohydrolase, EC 3.5.4.13
   H2O + CTP + H+ → NH3 + UTP  (cytosol)
   Genes: MDA3821865.1

4. Uridine triphosphate pyrophosphohydrolase, EC 3.6.1.19, 3.6.1.8
   H2O + UTP → PPi + 2 H+ + UMP  (cytosol)
   Genes: MDA3821588.1

5. dATP:uridine 5'-phosphotransferase, EC 2.7.1.48
   dATP + Uridine ⇌ dADP + H+ + UMP  (cytosol)
   Genes: MDA3821784.1

6. Uridine 5'-monophosphate phosphohydrolase, EC 3.1.3.5
   H2O + UMP → Phosphate + Uridine  (cytosol)
   Genes: MDA3823972.1 or MDA3823468.1

7. dTTP:uridine 5'-phosphotransferase, EC 2.7.1.48
   Uridine + TTP → H+ + UMP + dTDP  (cytosol)
   Genes: MDA3821784.1

8. dGTP:uridine 5'-phosphotransferase, EC 2.7.1.48
   dGTP + Uridine ⇌ H+ + UMP + dGDP  (cytosol)
   Genes: MDA3821784.1

9. ATP:UMP phosphotransferase, EC 2.7.4.14, 2.7.4.22, 2.7.4.4
   ATP + H+ + UMP ⇌ ADP + UDP  (cytosol)
   Genes: MDA3822902.1

10. dCTP:uridine 5'-phosphotransferase, EC 2.7.1.48
   Uridine + dCTP ⇌ H+ + UMP + dCDP  (cytosol)
   Genes: MDA3821784.1

11. dUTP:uridine 5'-phosphotransferase, EC 2.7.1.48
   Uridine + dUTP ⇌ H+ + UMP + dUDP  (cytosol)
   Genes: MDA3821784.1

12. ITP:uridine 5'-phosphotransferase, EC 2.7.1.48
   ITP + Uridine ⇌ IDP + H+ + UMP  (cytosol)
   Genes: MDA3821784.1

13. dUTP:cytidine 5'-phosphotransferase, EC 2.7.1.48
   dUTP + Cytidine ⇌ dUDP + CMP + H+  (cytosol)
   Genes: MDA3821784.1

14. ATP:dCMP phosphotransferase, EC 2.7.4.14, 2.7.4.25
   dCMP + ATP + H+ ⇌ dCDP + ADP  (cytosol)
   Genes: MDA3823720.1

15. dCTP:cytidine 5'-phosphotransferase, EC 2.7.1.48
   dCTP + Cytidine ⇌ CMP + H+ + dCDP  (cytosol)
   Genes: MDA3821784.1

16. dGTP:cytidine 5'-phosphotransferase, EC 2.7.1.48
   dGTP + Cytidine ⇌ CMP + H+ + dGDP  (cytosol)
   Genes: MDA3821784.1

17. ATP:dTDP phosphotransferase, EC 2.7.4.6
   ATP + dTDP → ADP + TTP  (cytosol)

18. dTTP:cytidine 5'-phosphotransferase, EC 2.7.1.48
   TTP + Cytidine → CMP + H+ + dTDP  (cytosol)
   Genes: MDA3821784.1

19. UTP:uridine 5'-phosphotransferase, EC 2.7.1.48
   UTP + Uridine → UDP + H+ + UMP  (cytosol)
   Genes: MDA3821784.1

20. GTP:uridine 5'-phosphotransferase, EC 2.7.1.48
   GTP + Uridine → GDP + H+ + UMP  (cytosol)
   Genes: MDA3821784.1

21. ATP:uridine 5'-phosphotransferase, EC 2.7.1.48
   ATP + Uridine → ADP + H+ + UMP  (cytosol)
   Genes: MDA3821784.1

22. dATP:cytidine 5'-phosphotransferase, EC 2.7.1.48
   dATP + Cytidine ⇌ CMP + H+ + dADP  (cytosol)
   Genes: MDA3821784.1

23. UTP:L-glutamine amido-ligase (ADP-forming), EC 6.3.4.2
   H2O + ATP + L-Glutamine + UTP → ADP + Phosphate + L-Glutamate + CTP + 2 H+  (cytosol)
   Genes: MDA3824074.1

24. CTP diphosphohydrolase (diphosphate-forming), EC 3.6.1.-, 3.6.1.65, 3.6.1.8
   H2O + CTP → PPi + CMP + 2 H+  (cytosol)
   Genes: MDA3821588.1

25. UTP:ammonia ligase(ADP-forming), EC 6.3.4.2
   ATP + NH3 + UTP → ADP + Phosphate + CTP + 2 H+  (cytosol)
   Genes: MDA3824074.1

26. UTP:cytidine 5'-phosphotransferase, EC 2.7.1.48
   UTP + Cytidine → UDP + CMP + H+  (cytosol)
   Genes: MDA3821784.1

27. orotidine-5'-phosphate carboxy-lyase (UMP-forming), EC 4.1.1.23
   Orotidylic acid + H+ → UMP + CO2  (cytosol)
   Genes: MDA3823081.1

28. (S)-Dihydroorotate amidohydrolase, EC 3.5.2.3
   H2O + S-Dihydroorotate ⇌ N-Carbamoyl-L-aspartate + H+  (cytosol)
   Genes: MDA3823709.1

29. Cytidine-5'-monophosphate phosphohydrolase, EC 3.1.3.5, 3.1.3.91
   H2O + CMP → Phosphate + Cytidine  (cytosol)
   Genes: MDA3823468.1 or MDA3823972.1

30. GTP:cytidine 5'-phosphotransferase, EC 2.7.1.-, 2.7.1.48
   GTP + Cytidine → GDP + CMP + H+  (cytosol)
   Genes: MDA3821784.1

31. ATP:cytidine 5'-phosphotransferase, EC 2.7.1.-, 2.7.1.213, 2.7.1.48
   ATP + Cytidine → ADP + CMP + H+  (cytosol)
   Genes: MDA3821784.1

32. hydrogen-carbonate:L-glutamine amido-ligase (ADP-forming, carbamate-phosphorylating), EC 6.3.5.5
   H2O + 2 ATP + L-Glutamine + H2CO3 → 2 ADP + Phosphate + L-Glutamate + 2 H+ + Carbamoylphosphate  (cytosol)
   Genes: (MDA3821499.1 or MDA3823708.1) and MDA3824177.1

33. Carbamoyl-phosphate:L-aspartate carbamoyltransferase, EC 2.1.3.2
   L-Aspartate + Carbamoylphosphate → Phosphate + H+ + N-Carbamoyl-L-aspartate  (cytosol)
   Genes: MDA3821112.1

34. dCTP aminohydrolase, EC 3.5.4.13
   H2O + H+ + dCTP → NH3 + dUTP  (cytosol)
   Genes: MDA3821865.1

35. dUTP nucleotidohydrolase, EC 3.6.1.19, 3.6.1.23
   H2O + dUTP → PPi + 2 H+ + dUMP  (cytosol)
   Genes: MDA3822974.1

36. 2'-Deoxyuridine 5'-monophosphate phosphohydrolase, EC 3.1.3.5
   H2O + dUMP → Phosphate + Deoxyuridine  (cytosol)
   Genes: MDA3823972.1 or MDA3823468.1 or MDA3823972.1

37. deoxyuridine:orthophosphate 2-deoxy-D-ribosyltransferase, EC 2.4.2.1, 2.4.2.23, 2.4.2.3
   Phosphate + Deoxyuridine ⇌ Uracil + deoxyribose-1-phosphate  (cytosol)
   Genes: MDA3821671.1

38. UMP:diphosphate phospho-alpha-D-ribosyltransferase, EC 2.4.2.9
   Uracil + PRPP → PPi + H+ + UMP  (cytosol)
   Genes: MDA3821113.1 and MDA3823809.1

39. NADPH:oxidized-thioredoxin oxidoreductase, EC 1.6.4.5, 1.8.1.9
   NADPH + H+ + trdox ⇌ NADP + trdrd  (cytosol)
   Genes: MDA3821547.1

40. 2'-Deoxycytidine 5'-monophosphate phosphohydrolase, EC 3.1.3.-, 3.1.3.5
   H2O + dCMP → Deoxycytidine + Phosphate  (cytosol)
   Genes: MDA3823972.1 or MDA3823468.1

41. ATP:deoxycitidine 5'-phosphotransferase, EC 2.7.1.145, 2.7.1.74
   ATP + Deoxycytidine → ADP + H+ + dCMP  (cytosol)

42. dCMP aminohydrolase, EC 3.5.4.12
   H2O + H+ + dCMP → dUMP + NH3  (cytosol)
   Genes: MDA3821152.1

43. Thymidylate 5'-phosphohydrolase, EC 3.1.3.35, 3.1.3.5
   dTMP + H2O → Phosphate + Thymidine  (cytosol)
   Genes: MDA3823972.1 or MDA3823468.1

44. ATP:thymidine 5'-phosphotransferase, EC 2.7.1.21
   ATP + Thymidine → ADP + H+ + dTMP  (cytosol)

45. ATP:dTMP phosphotransferase, EC 2.7.4.12, 2.7.4.13, 2.7.4.9
   ATP + H+ + dTMP → ADP + dTDP  (cytosol)

Subsystem: Pyrimidine metabolism